One subsystem of reduced_model_ZeLa_P6_Bio144 (LewisLabUCSD/iCHO3K), a genome-scale metabolic model of an organism or community that the file does not name: 106 reactions and 39 genes.

- coenzyme a + atp c10h12n5o13p3 + pristanic acid -> diphosphate + amp c10h12n5o7p + pristanoyl-coa; 2,6,10,14-tetramethylpentadecanoyl-coa in the peroxisome. fatty-acid--CoA ligase (n-C19:1), encoded by Slc27a2 or Acsl1.
- trans-2-methylbut-2-enoyl-coa [mitochondrion] <-> trans-2-methylbut-2-enoyl-coa [cytosol]. transport of 2-methylcrotonoyl-CoA into cytosol, encoded by Dbi.
- l-carnitine + trans-2-methylbut-2-enoyl-coa <-> coenzyme a + tiglyl carnitine; (e)-2-methylbut-2-enoyl carnitin in the cytosol. production of tiglylcarnitine, encoded by Cpt1c or Cpt1a or Cpt1b.
- tiglyl carnitine; (e)-2-methylbut-2-enoyl carnitin [cytosol] -> tiglyl carnitine; (e)-2-methylbut-2-enoyl carnitin [extracellular space]. transport of tiglyl carnitine into the extra cellular fluid, no gene assigned.
- (r)-3-hydroxybutanoyl-coa(4-) [mitochondrion] <-> (r)-3-hydroxybutanoyl-coa(4-) [cytosol]. transport of (R)-3-hydroxybutanoyl-CoA into cytosol, encoded by Dbi.
- l-carnitine + (r)-3-hydroxybutanoyl-coa(4-) <-> coenzyme a + 3-hydroxy butyryl carnitine in the cytosol. production of 3-hydroxybytyryl carnitinec, encoded by Cpt1c or Cpt1a or Cpt1b.
- 3-hydroxy butyryl carnitine [cytosol] -> 3-hydroxy butyryl carnitine [extracellular space]. transport of 3-hydroxy butyryl carnitine into extra cellular space, no gene assigned.
- l-carnitine + adipoyl-coa; 5-carboxypentanoyl-coa <-> coenzyme a + adipoyl carnitine; 5-carboxypentanoyl carnitine in the peroxisome. production of adipoyl carnitine, encoded by Crot.
- adipoyl carnitine; 5-carboxypentanoyl carnitine [peroxisome] <-> adipoyl carnitine; 5-carboxypentanoyl carnitine [cytosol]. transport of adipoyl carnitine into cytosol, encoded by Slc25a20.
- l-carnitine + adipoyl-coa; 5-carboxypentanoyl-coa <-> coenzyme a + adipoyl carnitine; 5-carboxypentanoyl carnitine in the cytosol. production of adipoylcarnitine, encoded by Cpt1c or Cpt1a or Cpt1b.
- h2o + adipoyl-coa; 5-carboxypentanoyl-coa -> proton + coenzyme a + adipic acid; hexane-1,6-dioic acid in the peroxisome. thioesterification of adipoyl coA for release into cytosol, encoded by LOC100761464.
- adipic acid; hexane-1,6-dioic acid [peroxisome] <-> adipic acid; hexane-1,6-dioic acid [cytosol]. transport into cytosol (diffusion), no gene assigned.
- atp c10h12n5o13p3 + coenzyme a + adipic acid; hexane-1,6-dioic acid -> amp c10h12n5o7p + diphosphate + adipoyl-coa; 5-carboxypentanoyl-coa in the cytosol. activation of adipic acid for formation of adipoyl carnitine, no gene assigned.
- proton [extracellular space] + d-alanyl-d-alanine [extracellular space] -> proton [cytosol] + d-alanyl-d-alanine [cytosol]. transport of Alanylalanine by the apical PEPT1 amino acid transporters across the brush border cells of the enterocytes of the intestine and renal cells, encoded by Slc15a1.
- h2o + d-alanyl-d-alanine -> 2 l-alanine in the cytosol. Hydrolysis of Alanylalanine, encoded by Cndp1 or Cndp2.
- l-argininium(1+) [cytosol] + proton [extracellular space] + l-alanine [extracellular space] -> proton [cytosol] + l-alanine [cytosol] + l-argininium(1+) [extracellular space]. transport of Alanine by y+LAT1 or y+LAT2 with co-transporter of h in small intestine and kidney, encoded by (Slc3a2 and Slc7a6) or (Slc3a2 and Slc7a7).
- atp c10h12n5o13p3 [cytosol] + coenzyme a [cytosol] + arachidic acid [extracellular space] -> amp c10h12n5o7p [cytosol] + diphosphate [cytosol] + arachidyl coenzyme a [cytosol]. Uptake of arachidate by the enterocytes, encoded by Slc27a1 or Slc27a2 or Slc27a3 or Slc27a4.
- o acetylcarnitine c9h17no4 [peroxisome] <-> o acetylcarnitine c9h17no4 [cytosol]. transport of acetylcarnitine from peroxisomes to cytosol, encoded by Slc25a20.
- propanoyl-coa + l-carnitine <-> coenzyme a + propionyl-carnitine in the cytosol. production of propionylcarnitine, encoded by Cpt1a or Cpt1b or Cpt1c.
- l-carnitine + butanoyl-coa <-> coenzyme a + butyryl carnitine in the cytosol. production of butyrylcarnitine, encoded by Cpt1a or Cpt1b or Cpt1c.
- butyryl carnitine [cytosol] -> butyryl carnitine [mitochondrion]. transport of bytyrylcarnitine into mitochondrial matrix, encoded by Slc25a20.
- coenzyme a + butyryl carnitine -> l-carnitine + butanoyl-coa in the mitochondrion. transport of butyryl carnitine in the mitochondrial matrix for final hydrolysis, encoded by Cpt2.
- l-carnitine + octenoyl coenzyme a <-> coenzyme a + octanoyl carnitine in the cytosol. production of octanoylcarnitine, encoded by Cpt1c or Cpt1a or Cpt1b.
- 4,8 dimethylnonanoyl carnitine [peroxisome] -> 4,8 dimethylnonanoyl carnitine [cytosol]. transport of dimethylnonanoylcarnitine from peroxisomes to cytosol, encoded by Slc25a20.
- chsterol c [cytosol] <-> chsterol c [extracellular space]. CHOLESTTDe vesicular transport, no gene assigned.
- atp c10h12n5o13p3 + coenzyme a + behenate, docosanoate -> amp c10h12n5o7p + diphosphate + docosanoyl coenzyme a in the cytosol. activation of docosanoic acid for transport, encoded by Slc27a1 or Slc27a2 or Slc27a3 or Slc27a4 or Slc27a6 or Acsbg2 or LOC100773414 or Acsbg1.
- l-argininium(1+) [cytosol] + proton [extracellular space] + l-glutamine [extracellular space] -> proton [cytosol] + l-glutamine [cytosol] + l-argininium(1+) [extracellular space]. transport of Glutamine by y+LAT1 or y+LAT2 with co-transporter of h in small intestine and kidney, encoded by (Slc3a2 and Slc7a6) or (Slc3a2 and Slc7a7).
- glycylglycine c4h8n2o3 [extracellular space] -> glycylglycine c4h8n2o3 [cytosol]. transport of Glycyl-glycine by the apical PEPT1 amino acid transporters across the brush border cells of the enterocytes of the intestine and renal cells, encoded by Slc15a1.
- h2o + glycylglycine c4h8n2o3 -> 2 glycine in the cytosol. hydrolysis of glycylycine for uptake, encoded by Cndp1 or Cndp2.
- h2o + l-prolinylglycine <-> l-proline + glycine in the cytosol. hydrolysis of glycylproline in the small intestine for cellular uptake, encoded by Pepd.
- proton [extracellular space] + glycylleucine [extracellular space] -> proton [cytosol] + glycylleucine [cytosol]. transport of Glycylleucine by the apical PEPT1 amino acid transporters across the brush border cells of the enterocytes of the intestine and renal cells, encoded by Slc15a1.
- h2o + glycylleucine -> glycine + l-leucine in the cytosol. hydrolysis of Glycylleucine in the small intestine for cellular uptake (EC 3.4.11.2), encoded by Dpep1 or Cndp2.
- l-leucine [cytosol] + 3,4-dihydroxy-l-phenylalanine; L-Dopa [extracellular space] -> 3,4-dihydroxy-l-phenylalanine; L-Dopa [cytosol] + l-leucine [extracellular space]. transport of 3,4-Dihydroxy-L-phenylalanine by LAT1 in association with 4F2hc, across the apical surface of the membranes., encoded by Slc7a5 and Slc3a2.
- l-argininium(1+) [cytosol] + proton [extracellular space] + l-leucine [extracellular space] -> proton [cytosol] + l-leucine [cytosol] + l-argininium(1+) [extracellular space]. transport of Leucine by y+LAT1 or y+LAT2 with co-transporter of h in small intestine and kidney, encoded by (Slc3a2 and Slc7a6) or (Slc3a2 and Slc7a7).
- h2o + leucylleucine <-> 2 l-leucine in the cytosol. hydrolysis of Leucylleucine in the small intestine for cellular uptake (EC 3.4.13), encoded by Lap3.
- proton [extracellular space] + glycylproline [extracellular space] -> proton [cytosol] + glycylproline [cytosol]. transport of Glycylproline by the apical PEPT1 amino acid transporters across the brush border cells of the enterocytes of the intestine and renal cells, encoded by Slc15a1.
- h2o + glycylproline -> l-proline + glycine in the cytosol. hydrolysis of Prolylglycine in the small intestine for cellular uptake (EC 3.4.13.18), encoded by Pepd.
- proton [extracellular space] + glycylsarcosine [extracellular space] -> proton [cytosol] + glycylsarcosine [cytosol]. Transport of Glycylsarcosine by the apical PEPT1 amino acid transporters across the brush border cells of the enterocytes of the intestine, renal cells and brain., encoded by Slc15a1.
- h2o + glycylsarcosine -> glycine + sarcosine c3h7no2 in the cytosol. Hydrolysis of glycylsarcosine for uptake, encoded by Tpp1.
- (s)-3-hydroxydecanoyl-coa [mitochondrion] <-> (s)-3-hydroxydecanoyl-coa [cytosol]. transport of (S)-3-Hydroxydecanoyl-CoA from mitochondria into the cytosol, encoded by Dbi.
- l-carnitine + (s)-3-hydroxydecanoyl-coa <-> coenzyme a + 3-hydroxydecanoylcarnitine in the cytosol. production of 3-OHdecanoylcarnitinec, encoded by Cpt1c or Cpt1a or Cpt1b.
- 3-hydroxydecanoylcarnitine [cytosol] -> 3-hydroxydecanoylcarnitine [extracellular space]. transport of 3-hydroxydecanoyl carnitine into extra cellular space, no gene assigned.
- (s)-3-hydroxydodecanoyl-coa [mitochondrion] <-> (s)-3-hydroxydodecanoyl-coa [cytosol]. transport of (S)-3-Hydroxydodecanoyl-CoA from mitochondria into the cytosol, encoded by Dbi.
- l-carnitine + (s)-3-hydroxydodecanoyl-coa <-> coenzyme a + 3-hydroxydodecanoylcarnitine in the cytosol. production of 3-OHdodecanoylcarnitinec, encoded by Cpt1c or Cpt1a or Cpt1b.
- 3-hydroxydodecanoylcarnitine [cytosol] -> 3-hydroxydodecanoylcarnitine [extracellular space]. transport of 3-hydroxydodecanoyl carnitine into extra cellular space, no gene assigned.
- 3-hydroxyhexadecanoylcoa [mitochondrion] <-> 3-hydroxyhexadecanoylcoa [cytosol]. transport of 3-hydroxyhexadecanoylcoa from mitochondria into the cytosol, encoded by Dbi.
- l-carnitine + 3-hydroxyhexadecanoylcoa <-> coenzyme a + 3-hydroxyhexadecanoylcarnitine in the cytosol. production of 3-hydroxyhexadecanoylcarnitinec, encoded by Cpt1a or Cpt1b or Cpt1c.
- 3-hydroxyhexadecanoylcarnitine [cytosol] -> 3-hydroxyhexadecanoylcarnitine [extracellular space]. transport of 3-hydroxyhexadecanoyl carnitine into extra cellular space, no gene assigned.
- l-argininium(1+) [cytosol] + sodium [extracellular space] + l-histidine [extracellular space] -> l-histidine [cytosol] + sodium [cytosol] + l-argininium(1+) [extracellular space]. Transport of L-Histidine by y+LAT1 or y+LAT2 transporters in small intestine and kidney, encoded by (Slc3a2 and Slc7a6) or (Slc7a7 and Slc3a2).
- l-argininium(1+) [cytosol] + proton [extracellular space] + l-histidine [extracellular space] -> proton [cytosol] + l-histidine [cytosol] + l-argininium(1+) [extracellular space]. Transport of Histidine by y+LAT1 or y+LAT2 with co-transporter of h in small intestine and kidney, encoded by (Slc3a2 and Slc7a6) or (Slc7a7 and Slc3a2).
- (s)-3-hydroxytetradecanoyl-coa [mitochondrion] <-> (s)-3-hydroxytetradecanoyl-coa [cytosol]. transport of (S)-3-Hydroxytetradecanoyl-CoA from mitochondria into the cytosol, encoded by Dbi.
- l-carnitine + (s)-3-hydroxytetradecanoyl-coa <-> coenzyme a + 3-hydroxy-tetradecanoyl carnitine in the cytosol. production of 3-hydroxytetradecanoylcarnitine, encoded by Cpt1c or Cpt1a or Cpt1b.
- 3-hydroxy-tetradecanoyl carnitine [cytosol] -> 3-hydroxy-tetradecanoyl carnitine [extracellular space]. transport of 3-hydroxy-tetradecanoyl carnitine into extra cellular space, no gene assigned.
- isovaleryl-coa [mitochondrion] -> isovaleryl-coa [cytosol]. transport of Isovaleryl-CoA from mitochondria into cytosol, encoded by Dbi.
- l-carnitine + isovaleryl-coa <-> coenzyme a + isovaleryl carnitine in the cytosol. production of isovalerylcarnitine, encoded by Cpt1c or Cpt1a or Cpt1b.
- isovaleryl carnitine [cytosol] -> isovaleryl carnitine [extracellular space]. transport of isovaleryl carnitine into the extra cellular space, no gene assigned.
- proton [extracellular space] + leucylleucine [extracellular space] -> proton [cytosol] + leucylleucine [cytosol]. transport of Leucylleucine by the apical PEPT1 amino acid transporters across the brush border cells of the enterocytes of the intestine and renal cells, encoded by Slc15a1.
- atp c10h12n5o13p3 [cytosol] + coenzyme a [cytosol] + Linoleic Acid [extracellular space] -> amp c10h12n5o7p [cytosol] + diphosphate [cytosol] + linoleic coenzyme a [cytosol]. uptake of linoleic acid by the enterocytes, encoded by Slc27a4.
- proton + malonyl coa c24h33n7o19p3s -> co2 + acetyl-coa in the cytosol. Malonyl-CoA Decarboxylase cytoplasmic (EC 4.1.1.9), encoded by Mlycd.
- l-argininium(1+) [cytosol] + proton [extracellular space] + l-methionine [extracellular space] -> proton [cytosol] + l-methionine [cytosol] + l-argininium(1+) [extracellular space]. transport of Methionine by y+LAT1 or y+LAT2 with co-transporter of h in small intestine and kidney, encoded by (Slc3a2 and Slc7a6) or (Slc3a2 and Slc7a7).
- nicotinamide [cytosol] <-> nicotinamide [extracellular space]. release of nicotinamide at the basolateral surface, no gene assigned.
- 2 octadecenoate (n-c18:1) [cytosol] <-> 2 octadecenoate (n-c18:1) [endoplasmic reticulum]. Transport of octadecenoyl coA into the enterocytes, encoded by Fabp1 or Fabp2 or Fabp3 or Fabp4 or Fabp5 or Fabp6 or Fabp7.
- atp c10h12n5o13p3 [cytosol] + coenzyme a [cytosol] + vaccenic acid [extracellular space] -> amp c10h12n5o7p [cytosol] + diphosphate [cytosol] + cis-vaccenoyl CoA [cytosol]. uptake of vaccenic acid by cells, encoded by Slc27a1 or Slc27a2 or Slc27a3 or Slc27a4 or Slc27a5 or Slc27a6.
- atp c10h12n5o13p3 [cytosol] + coenzyme a [cytosol] + octadecenoate (n-c18:1) [extracellular space] -> amp c10h12n5o7p [cytosol] + diphosphate [cytosol] + octadecenoyl-coa (n-c18:1coa) [cytosol]. uptake of octadecenoate by the enterocytes, encoded by Slc27a4.
- atp c10h12n5o13p3 [cytosol] + coenzyme a [cytosol] + hexadecanoate (n-c16:0) [extracellular space] -> amp c10h12n5o7p [cytosol] + diphosphate [cytosol] + palmitoyl-coa (n-c16:0coa) [cytosol]. uptake of Hexadecanoate by the enterocytes (EC 6.2.1.3), encoded by Slc27a4.
- palmitoyl-coa (n-c16:0coa) [cytosol] <-> palmitoyl-coa (n-c16:0coa) [endoplasmic reticulum]. transport of palmitoyl coA into the enterocytes, encoded by Fabp1 or Fabp2 or Fabp3 or Fabp4 or Fabp5 or Fabp6 or Fabp7.
- l-argininium(1+) [cytosol] + proton [extracellular space] + l-phenylalanine [extracellular space] -> proton [cytosol] + l-phenylalanine [cytosol] + l-argininium(1+) [extracellular space]. transport of Phenylalanine by y+LAT1 or y+LAT2 with co-transporter of h in small intestine and kidney, encoded by (Slc3a2 and Slc7a6) or (Slc3a2 and Slc7a7).
- atp c10h12n5o13p3 [cytosol] + h2o [cytosol] + pristanoyl-coa; 2,6,10,14-tetramethylpentadecanoyl-coa [cytosol] -> proton [cytosol] + phosphate [cytosol] + adp c10h12n5o10p2 [cytosol] + pristanoyl-coa; 2,6,10,14-tetramethylpentadecanoyl-coa [peroxisome]. transport of pristanoylcoa from cytosol to peroxisomes., encoded by Abcd3 or Abcd4.
- proton [extracellular space] + l-prolinylglycine [extracellular space] -> proton [cytosol] + l-prolinylglycine [cytosol]. transport of Prolylglycine by the apical PEPT1 amino acid transporters across the brush border cells of the enterocytes of the intestine and renal cells, encoded by Slc15a1.
- atp c10h12n5o13p3 [cytosol] + coenzyme a [cytosol] + r total 2 position [extracellular space] -> amp c10h12n5o7p [cytosol] + diphosphate [cytosol] + rtotal2coa c [cytosol]. uptake of Rtotal2 by enterocytes, encoded by Slc27a4.
- atp c10h12n5o13p3 [cytosol] + coenzyme a [cytosol] + r total 3 position [extracellular space] -> amp c10h12n5o7p [cytosol] + diphosphate [cytosol] + rtotal3coa c [cytosol]. uptake of Rtotal3 by enterocytes, encoded by Slc27a4.
- atp c10h12n5o13p3 [cytosol] + coenzyme a [cytosol] + rtotal c [extracellular space] -> amp c10h12n5o7p [cytosol] + diphosphate [cytosol] + rtotalcoa c [cytosol]. uptake of Rtotal by enterocytes, encoded by Slc27a4.
- rtotalcoa c [cytosol] <-> rtotalcoa [peroxisome]. Rtotalcoatx, no gene assigned.
- h2o + suberyl-coa; octadioyl-coa -> proton + coenzyme a + suberic acid in the peroxisome. thioesterification of suberyl coa for release into cytosol, encoded by LOC100761464.
- suberic acid [peroxisome] <-> suberic acid [cytosol]. transport of suberic acid into cytosol (diffusion), no gene assigned.
- atp c10h12n5o13p3 + coenzyme a + suberic acid -> amp c10h12n5o7p + diphosphate + suberyl-coa; octadioyl-coa in the cytosol. activation of suberic acid for formation of suberyl carnitine, no gene assigned.
- suberyl-coa; octadioyl-coa + l-carnitine <-> coenzyme a + suberyl carnitine; octanedioyl carnitine in the cytosol. production of suberylcarnitine, encoded by Cpt1c or Cpt1a or Cpt1b.
- suberyl carnitine; octanedioyl carnitine [peroxisome] <-> suberyl carnitine; octanedioyl carnitine [cytosol]. transport of suberyl carnitine into cytosol, encoded by Slc25a20.
- atp c10h12n5o13p3 [cytosol] + h2o [cytosol] + phytanoyl-coa(4-) [cytosol] -> proton [cytosol] + phosphate [cytosol] + adp c10h12n5o10p2 [cytosol] + phytanoyl-coa(4-) [peroxisome]. transport of phytanoylcoa from cytosol to peroxisomes., encoded by Abcd3.
- l-carnitine + sebacoyl coenzyme a <-> coenzyme a + sebacoyl carnitine; decanedioyl carnitin in the peroxisome. production of sebacoyl carnitine, encoded by Crot.
- sebacoyl carnitine; decanedioyl carnitin [peroxisome] <-> sebacoyl carnitine; decanedioyl carnitin [cytosol]. transport of sebacoyl carnitine into cytosol, encoded by Slc25a20.
- l-carnitine + sebacoyl coenzyme a <-> coenzyme a + sebacoyl carnitine; decanedioyl carnitin in the cytosol. production of sebacoylcarnitine, encoded by Cpt1c or Cpt1a or Cpt1b.
- h2o + sebacoyl coenzyme a -> proton + coenzyme a + sebacicacid in the peroxisome. thioesterification of sebacoylcoa for release into cytosol, encoded by LOC100761464.
- sebacicacid [peroxisome] <-> sebacicacid [cytosol]. transport of sebacic acid into cytosol (diffusion), no gene assigned.
- atp c10h12n5o13p3 + coenzyme a + sebacicacid -> amp c10h12n5o7p + diphosphate + sebacoyl coenzyme a in the cytosol. activation of sebacic acidd, no gene assigned.
- l-carnitine + suberyl-coa; octadioyl-coa <-> coenzyme a + suberyl carnitine; octanedioyl carnitine in the peroxisome. production of suberyl carnitine, encoded by Crot.
- l-carnitine + succinyl-coa <-> coenzyme a + succinyl carnitine in the peroxisome. production of succinyl carnitine, encoded by Crot.
- succinyl carnitine [peroxisome] <-> succinyl carnitine [cytosol]. transport of succinyl carnitine into cytosol, encoded by Slc25a20.
Boundary reactions, cytosol, leaves the system: beta-tocopherol; 2-keto-3-deoxy-d-glycero-d-galactononic acid; phytosphingosine-1-phosphate; indole-5,6-quinone; dna 5-methylcytosine.
Boundary reactions, endoplasmic reticulum, leaves the system: deacylated-(phosphoethanolaminyl-dimannosyl),(phosphoethanolaminyl)-mannosyl-glucosaminyl-acylphosphatidylinositol; deacylated-glycophosphatidylinositol (gpi)-anchored protein; ethanolamine phosphate c2h7no4p; xylalpha(1-3)glcbeta-ser53-egf-like domain of bovine factor ix(45-87); ({[(mannosyl),(phosphoethanolaminyl)]-dimannosyl},{phosphoethanolaminyl})-mannosyl-glucosaminyl-acylphosphatidylinositol-protein (m4b).
Boundary reactions, Golgi apparatus, leaves the system: (gal)1 (glcnac)1 (man)1 (ser/thr)1; (gal)2 (glcnac)2 (man)1 (ser/thr)1.
Boundary reactions, endoplasmic reticulum, both ways: protein-linked serine or threonine residue (o-glycosylation site).
Boundary reactions, extracellular space, both ways: 3-hydroxy tetradecenoyl-7-carnitine; fumarate.
Boundary reactions, nucleus, leaves the system: ganglioside gm1.
Boundary reactions, lysosome, leaves the system: gd3.
Boundary reactions, mitochondrion, leaves the system: cob ii alamin c62h88con13o14p.

Subsystem: EXCHANGE/DEMAND/SINK